Nicotinate and nicotinamide metabolism in an organism or community that the file does not name
Subsystem of SAG_AB141P03_SEED_model (celawson87/reverseEcology), a genome-scale metabolic model of an organism or community that the file does not name. It holds 5 reactions and 4 genes.
The model file names no subsystems; reactions are grouped by the subsystem or pathway that their identifiers have in BiGG, VMH, KEGG or MetaCyc, so a group may be only a fragment of its pathway.

- L-Aspartate + O2 => H+ + Iminoaspartate + H2O2 in the cytosol_0. L-aspartate oxidase (EC 1.4.3.16), encoded by kb|g.236179.CDS.549.
- Nicotinate D-ribonucleoside + Phosphate <=> Ribose 1-phosphate + Niacin in the cytosol_0. Nicotinate D-ribonucleoside:orthophosphate ribosyltransferase (EC 2.4.2.1), encoded by kb|g.236179.CDS.453.
- Phosphate + N-Ribosylnicotinamide <=> Ribose 1-phosphate + Nicotinamide in the cytosol_0. N-Ribosylnicotinamide:orthophosphate ribosyltransferase (EC 2.4.2.1), encoded by kb|g.236179.CDS.453.
- Quinolinate + 2 H+ + PRPP => CO2 + Nicotinate ribonucleotide + PPi in the cytosol_0. Nicotinate-nucleotide:pyrophosphate phosphoribosyltransferase (EC 2.4.2.19), encoded by kb|g.236179.CDS.548.
- ATP + NAD <=> NADP + ADP in the cytosol_0. ATP:NAD+ 2'-phosphotransferase (EC 2.7.1.23), encoded by kb|g.236179.CDS.202.

Genes: kb|g.236179.CDS.549, kb|g.236179.CDS.453, kb|g.236179.CDS.548, kb|g.236179.CDS.202